One subsystem of 947033.5 (emmamglass/ProbioticsAndWomensHealth), a genome-scale metabolic model of Legionella steelei: 6 reactions and 13 genes.
The model file names no subsystems; reactions are grouped by the subsystem or pathway that their identifiers have in BiGG, VMH, KEGG or MetaCyc, so a group may be only a fragment of its pathway.
Identifiers like lcj:NCTC11976_01348 are KEGG genes, often of other species, which seem to stand in for this genome's matching genes.

reaction | equation | compartment | EC | gene rule | PMID
4-Fumarylacetoacetate fumarylhydrola | H2O + Fumarylacetoacetate -> Fumarate + Acetoacetate + H+ | cytosol | 3.7.1.2 | lcj:NCTC11976_01348 | -
3,4-Dihydroxy-L-Phenylalanine:Oxygen 4,5-Oxidoreductase (Recyclizing) | L-Dopa + O2 -> 4-(L-Alanin-3-yl)-2-hydroxy-cis,cis-muconate 6-semialdehyde + H+ | cytosol | 1.13.11.-, 1.13.11.29 | lcj:NCTC11976_00132 | -
Homogentisate 1,2-dioxygenase | Homogentisate + O2 -> 4-Maleylacetoacetate + H+ | cytosol | 1.13.11.5 | lcj:NCTC11976_01954 | -
3,4-Dihydroxyphenylglycolaldehyde Reductase | 3,4-Dihydroxymandelaldehyde + NADH + H+ <-> 3,4-Dihydroxyphenylethyleneglycol + NAD | cytosol | 1.1.1.1 | rpc:RPC_2974 or zpr:ZPR_1705 or lcj:NCTC11976_02215 or ret:RHE_CH02884 or lcj:NCTC11976_03006 or std:SPPN_10495 or esi:Exig_1536 or hya:HY04AAS1_1631 | -
3-Maleylpyruvate cis-trans-isomerase | Maleylpyruvate <-> 3-Fumarylpyruvate | cytosol | 5.2.1.2, 5.2.1.4 | lcj:NCTC11976_01347 | -
5-Carboxymethyl-2-Hydroxymuconate Delta2,Delta4-2-Oxo,Delta3-Isomerase | 5-Carboxymethyl-2-hydroxymuconate <-> 5-Carboxy-2-oxohept-3-enedioate | cytosol | 5.3.3.10 | lok:Loa_02011 | -

Subsystem: Tyrosine metabolism